# De Novo Triacylglycerol Biosynthesis TG(18:1(11Z)/22:1(13Z)/18:1(9Z)) (SMP0171132)

Organism: Rattus norvegicus
Category: Metabolite Pathway / Metabolic
Propagated by homology from SMP0021886

## Reactions among these elements
1. Dihydroxyacetone phosphate + NADH => Glycerol 3-phosphate + NAD; catalyst: Glycerol-3-phosphate dehydrogenase [NAD(+)], cytoplasmic
2. cis-Vaccenoyl-CoA + Glycerol 3-phosphate => Coenzyme A + LysoPA(18:1(11Z)/0:0); catalyst: Glycerol-3-phosphate acyltransferase (Gpat2), glycerol-3-phosphate acyltransferase
3. LysoPA(18:1(11Z)/0:0) + Erucoyl-CoA => Coenzyme A + PA(18:1(11Z)/22:1(13Z)); catalyst: 1-Acyl-sn-glycerol-3-phosphate acyltransferase
4. PA(18:1(11Z)/22:1(13Z)) + Water => DG(18:1(11Z)/22:1(13Z)/0:0) + Phosphate; catalyst: Phosphatidate phosphatase
5. DG(18:1(11Z)/22:1(13Z)/0:0) + Oleoyl-CoA => TG(18:1(11Z)/22:1(13Z)/18:1(9Z)) + Coenzyme A; catalyst: Diacylglycerol O-acyltransferase

## Proteins
Glycerol-3-phosphate dehydrogenase [NAD(+)], cytoplasmic (Gpd1, Q5I0F4)

## Metabolites
cis-Vaccenoyl-CoA; Coenzyme A; DG(18:1(11Z)/22:1(13Z)/0:0); Dihydroxyacetone phosphate; Erucoyl-CoA; Glycerol 3-phosphate; Hydrogen Ion; LysoPA(18:1(11Z)/0:0); NAD; NADH; Oleoyl-CoA; PA(18:1(11Z)/22:1(13Z)); Phosphate; TG(18:1(11Z)/22:1(13Z)/18:1(9Z)); Water

## Summary
A triglyceride (TG, triacylglycerol, TAG, or triacylglyceride) is an ester derived from glycerol and three fatty acids. Triglycerides are the main constituents of body fat in humans and other animals, as well as vegetable fat. They are also present in the blood to enable the bidirectional transference of adipose fat and blood glucose from the liver, and are a major component of human skin oils. (Wikipedia) De novo biosynthesis of triglycerides is also known as the phosphatidic acid pathway, and it is mainly associated with the liver and adipose tissue. All membrane-localized enzymes are coloured dark green in the image. First, dihydroxyacetone phosphate (or glycerone phosphate) from glycolysis is used by the cytosolic enzyme glycerol-3-phosphate dehydrogenase [NAD(+)] to synthesize sn-glycerol 3-phosphate. Second, the mitochondrial outer membrane enzyme glycerol-3-phosphate acyltransferase esterifies an acyl-group to the sn-1 position of sn-glycerol 3-phosphate to form 1-acyl-sn-glycerol 3-phosphate (lysophosphatidic acid or LPA). The next three steps are localized to the endoplasmic reticulum membrane. The enzyme 1-acyl-sn-glycerol-3-phosphate acyltransferase converts LPA into phosphatidic acid (1,2-diacyl-sn-glycerol 3-phosphate) by esterifying an acyl-group to the sn-2 position of the glycerol backbone. Next, magnesium-dependent phosphatidate phosphatase catalyzes the conversion of phosphatidic acid into diacylglycerol. Last, the enzyme diacylglycerol O-acyltransferase synthesizes triacylglycerol from diacylglycerol and a fatty acyl-CoA.

## References
PMID 15057822, PMID 22673903